One subsystem of EMBL GEMs Lachnospira multipara ATCC 19207, a genome-scale metabolic model of Lachnospira multipara ATCC 19207: 13 reactions and 11 genes.
The model file names no subsystems; reactions are grouped by the subsystem or pathway that their identifiers have in BiGG, VMH, KEGG or MetaCyc, so a group may be only a fragment of its pathway.

1. Alanyl aminopeptidase (cys-gly), EC 3.4.13.18
   Cys-Gly + H2O -> L-Cysteine + Glycine  (cytosol)
   Genes: WP_027430644.1 or WP_027431587.1

2. Cysteine synthase  Thiosulfate, EC 2.5.1.47, 2.5.1.49, 4.2.99.8
   O-Acetyl-L-serine + Reduced thioredoxin + Thiosulfate <-> Acetate + L-Cysteine + H+ + Sulfite + Oxidized thioredoxin  (cytosol)
   Genes: WP_027431706.1

3. Cysteine Desulfhydrase, EC 4.4.1.8
   L-Cysteine + H2O -> Hydrogen sulfide + Ammonium + Pyruvate  (cytosol)
   Genes: WP_081669464.1

4. Cysteine synthase, EC 2.5.1.65
   O-Acetyl-L-serine + Hydrogen sulfide -> Acetate + L-Cysteine + H+  (cytosol)
   Genes: WP_027431706.1 or WP_027431710.1

5. Cysteine desulfurase
   L-Cysteine -> L-Alanine + Sulfur  (cytosol)
   Genes: WP_027430644.1

6. Cysteine transaminase, EC 2.6.1.3
   2-Oxoglutarate + L-Cysteine <-> L-Glutamate + Mercaptopyruvate  (cytosol)
   Genes: WP_027431619.1

7. Cysteine synthase, EC 2.5.1.47, 2.5.1.65
   O-Acetyl-L-serine + Hydrogen sulfide -> Acetate + L-Cysteine  (cytosol)
   Genes: WP_027431706.1

8. Sulfate adenyltransferase, EC 2.7.7.4
   ATP + GTP + H2O + Sulfate -> Adenosine 5'-phosphosulfate + GDP + Phosphate + Diphosphate  (cytosol)
   Genes: WP_027430861.1

9. Adenylyl-sulfate kinase, EC 2.7.1.25
   Adenosine 5'-phosphosulfate + ATP -> ADP + H+ + 3'-Phosphoadenylyl sulfate  (cytosol)
   Genes: WP_027430227.1

10. Phosphoadenylyl-sulfate reductase (thioredoxin), EC 1.8.4.8
   3'-Phosphoadenylyl sulfate + Reduced thioredoxin -> 2 H+ + Adenosine 3',5'-bisphosphate + Sulfite + Oxidized thioredoxin  (cytosol)
   Genes: WP_027431221.1

11. 3',5'-bisphosphate nucleotidase, EC 3.1.3.7
   H2O + Adenosine 3',5'-bisphosphate -> AMP + Phosphate  (cytosol)

12. Serine O-acetyltransferase, EC 2.3.1.30
   Acetyl-CoA + L-Serine <-> O-Acetyl-L-serine + Coenzyme A  (cytosol)
   Genes: WP_027431867.1

13. O-acetyl-L-serine sulfhydrylase, EC 2.5.1.47
   O-Acetyl-L-serine + Thiosulfate -> Acetate + S-Sulfo-L-cysteine  (cytosol)
   Genes: WP_027431358.1 or WP_027431706.1 or WP_081669464.1

Genes: WP_027430227.1, WP_027431706.1, WP_027430644.1, WP_027431587.1, WP_081669464.1, WP_027431710.1, WP_027431619.1, WP_027431221.1, WP_027430861.1, WP_027431867.1, WP_027431358.1

Subsystem: Cysteine Metabolism